One subsystem of Path2Models BMID000000141964, a genome-scale metabolic model of Cyanothece sp. (strain PCC 8802): 25 reactions and 49 genes.
The model assigns no subsystems; reactions are grouped by the KEGG pathway of their KEGG reaction, so a group may be only a fragment of its pathway. Arrows are two-way because the pipeline did not curate directions.

reaction | equation | compartment | EC | gene rule | PMID
D-fructose-1,6-bisphosphate D-glyceraldehyde-3-phosphate-lyase (glycerone-phosphate-forming) | D-fructofuranose 1,6-bisphosphate(4-) ⇌ D-glyceraldehyde 3-phosphate + glycerone phosphate | intracellular | 4.1.2.13 | Cyan8802_0994 or MetaCyc_GJC3_1000_MONOMER | -
D-glyceraldehyde-3-phosphate:NAD+ oxidoreductase (phosphorylating) | H(+) + NADH(2-) + 3-phosphonato-D-glyceroyl phosphate(4-) ⇌ D-glyceraldehyde 3-phosphate + NAD(+) + phosphate | intracellular | 1.2.1.12, 1.2.1.13, 1.2.1.59 | Cyan8802_1697 or Cyan8802_3549 or MetaCyc_GJC3_1706_MONOMER | -
D-glyceraldehyde-3-phosphate aldose-ketose-isomerase | glycerone phosphate ⇌ D-glyceraldehyde 3-phosphate | intracellular | 5.3.1.1 | Cyan8802_2499 or MetaCyc_GJC3_2521_MONOMER | -
D-glyceraldehyde-3-phosphate:NADP+ oxidoreductase (phosphorylating) | H(+) + 3-phosphonato-D-glyceroyl phosphate(4-) + NADPH ⇌ NADP(+) + D-glyceraldehyde 3-phosphate + phosphate | intracellular | 1.2.1.13, 1.2.1.59 | Cyan8802_3549 or Cyan8802_1697 or MetaCyc_GJC3_3587_MONOMER | -
Sedoheptulose-7-phosphate:D-glyceraldehyde-3-phosphate glycolaldehyde transferase | sedoheptulose 7-phosphate(2-) + D-glyceraldehyde 3-phosphate ⇌ D-xylulose 5-phosphate(2-) + D-ribose 5-phosphate | intracellular | 2.2.1.1 | Cyan8802_0870 or MetaCyc_GJC3_875_MONOMER or MetaCyc_GJC3_3245_MONOMER | -
D-ribose-5-phosphate aldose-ketose-isomerase | D-ribulose 5-phosphate(2-) ⇌ D-ribose 5-phosphate | intracellular | 5.3.1.20, 5.3.1.6 | Cyan8802_4323 or MetaCyc_GJC3_4373_MONOMER | -
D-Ribulose-5-phosphate 3-epimerase | D-xylulose 5-phosphate(2-) ⇌ D-ribulose 5-phosphate(2-) | intracellular | 5.1.3.1 | Cyan8802_1646 or MetaCyc_GJC3_1655_MONOMER | -
ATP:D-ribulose-5-phosphate 1-phosphotransferase | H(+) + D-ribulose 1,5-bisphosphate(4-) + ADP ⇌ D-ribulose 5-phosphate(2-) + ATP | intracellular | 2.7.1.19 | Cyan8802_3980 or MetaCyc_GJC3_4027_MONOMER | -
D-Fructose 6-phosphate:D-glyceraldehyde-3-phosphate glycolaldehyde transferase | D-xylulose 5-phosphate(2-) + D-erythrose 4-phosphate(2-) ⇌ D-glyceraldehyde 3-phosphate + beta-D-fructofuranose 6-phosphate(2-) | intracellular | 2.2.1.1 | Cyan8802_0870 or MetaCyc_GJC3_875_MONOMER or MetaCyc_GJC3_3245_MONOMER | -
D-Xylulose 5-phosphate D-glyceraldehyde-3-phosphate-lyase (adding phosphate; acetyl-phosphate-forming) | H2O + acetyl phosphate(2-) + D-glyceraldehyde 3-phosphate ⇌ D-xylulose 5-phosphate(2-) + phosphate | intracellular | 4.1.2.22, 4.1.2.9 | Cyan8802_1694 or MetaCyc_GJC3_3642_MONOMER or MetaCyc_GJC3_1703_MONOMER | -
D-Fructose-1,6-bisphosphate 1-phosphohydrolase | H2O + D-fructofuranose 1,6-bisphosphate(4-) ⇌ beta-D-fructofuranose 6-phosphate(2-) + phosphate | intracellular | 3.1.3.11 | Cyan8802_0441 or Cyan8802_2468 or Cyan8802_0186 or Cyan8802_3979 or MetaCyc_GJC3_444_MONOMER | -
D-fructose-6-phosphate D-erythrose-4-phosphate-lyase (adding phosphate; acetyl-phosphate-forming) | H2O + D-erythrose 4-phosphate(2-) + acetyl phosphate(2-) ⇌ beta-D-fructofuranose 6-phosphate(2-) + phosphate | intracellular | 4.1.2.22, 4.1.2.9 | MetaCyc_GJC3_3642_MONOMER | -
(S)-Malate:NADP+ oxidoreductase(oxaloacetate-decarboxylating) | CO(2) + pyruvate + NADPH ⇌ NADP(+) + (S)-malate | intracellular | 1.1.1.38, 1.1.1.39, 1.1.1.40, 4.1.1.3 | Cyan8802_0461 or MetaCyc_GJC3_542_MONOMER or MetaCyc_GJC3_464_MONOMER | -
(S)-malate:NAD+ oxidoreductase | H(+) + NADH(2-) + oxaloacetate ⇌ NAD(+) + (S)-malate | intracellular | 1.1.1.299, 1.1.1.37, 1.1.1.38 | Cyan8802_0539 | -
(S)-malate:NAD+ oxidoreductase (decarboxylating) | NAD(+) + (S)-malate ⇌ NADH(2-) + CO(2) + pyruvate | intracellular | 1.1.1.38, 1.1.1.39, 1.1.1.40, 4.1.1.3 | Cyan8802_3203 or Cyan8802_0461 or MetaCyc_GJC3_542_MONOMER or MetaCyc_GJC3_3235_MONOMER | -
ATP:oxaloacetate carboxy-lyase (transphosphorylating;phosphoenolpyruvate-forming) | CO(2) + ADP + phosphoenolpyruvate ⇌ ATP + oxaloacetate | intracellular | 4.1.1.49 | Cyan8802_4079 or Cyan8802_2647 or MetaCyc_GJC3_4128_MONOMER | -
L-Aspartate:2-oxoglutarate aminotransferase | oxaloacetate + L-glutamate ⇌ 2-oxoglutarate + L-aspartate(1-) | intracellular | 2.6.1.1 | Cyan8802_2382 or MetaCyc_GJC3_1233_MONOMER or MetaCyc_GJC3_2309_MONOMER or MetaCyc_GJC3_2399_MONOMER | -
L-Alanine:2-oxoglutarate aminotransferase | pyruvate + L-glutamate ⇌ 2-oxoglutarate + L-alanine zwitterion | intracellular | 2.6.1.2 | Cyan8802_1635 or Cyan8802_3847 or Cyan8802_2382 | -
phosphate:oxaloacetate carboxy-lyase (adding phosphate;phosphoenolpyruvate-forming) | H(+) + oxaloacetate + phosphate ⇌ CO(2) + H2O + phosphoenolpyruvate | intracellular | 4.1.1.31 | Cyan8802_2647 or Cyan8802_4079 | -
3-phospho-D-glycerate carboxy-lyase (dimerizing; D-ribulose-1,5-bisphosphate-forming) | 2 H(+) + 2 3-phospho-D-glycerate ⇌ D-ribulose 1,5-bisphosphate(4-) + CO(2) + H2O | intracellular | 4.1.1.39 | Cyan8802_1628 or Cyan8802_1630 or MetaCyc_GJC3_1637_MONOMER or MetaCyc_GJC3_1639_MONOMER or MetaCyc_GJC3_2110_MONOMER | -
ATP:pyruvate,phosphate phosphotransferase | pyruvate + ATP + phosphate ⇌ H(+) + diphosphate(3-) + AMP + phosphoenolpyruvate | intracellular | 2.7.9.1 | MetaCyc_GJC3_626_MONOMER | -
(S)-malate:NADP+ oxidoreductase | H(+) + oxaloacetate + NADPH ⇌ NADP(+) + (S)-malate | intracellular | 1.1.1.299, 1.1.1.82 | Cyan8802_0539 or MetaCyc_GJC3_542_MONOMER | -
Sedoheptulose 1,7-bisphosphate D-glyceraldehyde-3-phosphate-lyase | D-erythrose 4-phosphate(2-) + glycerone phosphate ⇌ sedoheptulose 1,7-bisphosphate(4-) | intracellular | 4.1.2.-, 4.1.2.13 | Cyan8802_0994 or MetaCyc_GJC3_1000_MONOMER | -
Sedoheptulose 1,7-bisphosphate 1-phosphohydrolase | sedoheptulose 7-phosphate(2-) + phosphate ⇌ sedoheptulose 1,7-bisphosphate(4-) + H2O | intracellular | 3.1.3.11, 3.1.3.37 | Cyan8802_2468 or MetaCyc_GJC3_2490_MONOMER | -
ATP:3-phospho-D-glycerate 1-phosphotransferase | 3-phosphonato-D-glyceroyl phosphate(4-) + ADP ⇌ 3-phospho-D-glycerate + ATP | intracellular | 2.7.2.3 | Cyan8802_4417 or MetaCyc_GJC3_4467_MONOMER | -

Genes: Cyan8802_0994, MetaCyc_GJC3_1000_MONOMER, Cyan8802_1697, Cyan8802_3549, MetaCyc_GJC3_1706_MONOMER, Cyan8802_2499, MetaCyc_GJC3_2521_MONOMER, Cyan8802_0441, Cyan8802_2468, Cyan8802_0186, Cyan8802_3979, MetaCyc_GJC3_444_MONOMER, Cyan8802_4417, MetaCyc_GJC3_4467_MONOMER, Cyan8802_4079, Cyan8802_2647, MetaCyc_GJC3_4128_MONOMER, MetaCyc_GJC3_3587_MONOMER, Cyan8802_0539, Cyan8802_0870, MetaCyc_GJC3_875_MONOMER, MetaCyc_GJC3_3245_MONOMER, Cyan8802_4323, MetaCyc_GJC3_4373_MONOMER, Cyan8802_1646, MetaCyc_GJC3_1655_MONOMER, Cyan8802_1694, MetaCyc_GJC3_3642_MONOMER, MetaCyc_GJC3_1703_MONOMER, Cyan8802_2382, MetaCyc_GJC3_1233_MONOMER, MetaCyc_GJC3_2309_MONOMER, MetaCyc_GJC3_2399_MONOMER, Cyan8802_3203, Cyan8802_0461, MetaCyc_GJC3_542_MONOMER, MetaCyc_GJC3_3235_MONOMER, MetaCyc_GJC3_464_MONOMER, MetaCyc_GJC3_2490_MONOMER, Cyan8802_3980, MetaCyc_GJC3_4027_MONOMER, Cyan8802_1628, Cyan8802_1630, MetaCyc_GJC3_1637_MONOMER, MetaCyc_GJC3_1639_MONOMER, MetaCyc_GJC3_2110_MONOMER, Cyan8802_1635, Cyan8802_3847, MetaCyc_GJC3_626_MONOMER

Subsystem: Carbon fixation in photosynthetic organisms